Metabolic pathways - Secundilactobacillus paracollinoides (part 4 of 5)
KEGG pathway lpd01100
Organism: Secundilactobacillus paracollinoides (Prokaryotes > Bacteria > Bacilli > Secundilactobacillus)
The steps and any description are KEGG's general ones. This genome's genes are matched to them by orthology.

Further reactions:
D-Ribose 5-phosphate <=> 5-Phospho-alpha-D-ribose 1-diphosphate. ATP + D-Ribose 5-phosphate <=> AMP + 5-Phospho-alpha-D-ribose 1-diphosphate (R01049, EC 2.7.6.1). Catalysed by ribose-phosphate pyrophosphokinase: AYR62_02290, AYR62_04490.
D-Ribose 5-phosphate + D-Glyceraldehyde 3-phosphate + L-Glutamine <=> Pyridoxal phosphate. D-Ribose 5-phosphate + D-Glyceraldehyde 3-phosphate + L-Glutamine <=> Pyridoxal phosphate + L-Glutamate + 3 H2O + Orthophosphate (R10089, EC 4.3.3.6). Catalysed by pyridoxal 5'-phosphate synthase pdxS subunit: AYR62_09815.
2-Oxoadipate <=> Glutaryl-CoA. 2-Oxoadipate + CoA + NAD+ <=> Glutaryl-CoA + CO2 + NADH + H+ (R01933, EC 1.2.1.-). Catalysed by dihydrolipoyl dehydrogenase: AYR62_04630.
Malonyl-[acyl-carrier protein] + Hexadecanoyl-[acp] <=> 3-Oxostearoyl-[acp]. Hexadecanoyl-[acp] + Malonyl-[acyl-carrier protein] <=> 3-Oxostearoyl-[acp] + Acyl-carrier protein + CO2 (R07762, EC 2.3.1.179). Catalysed by 3-oxoacyl-[acyl-carrier-protein] synthase II: AYR62_06875.
3-Oxostearoyl-[acp] <=> (3R)-3-Hydroxyoctadecanoyl-[acyl-carrier protein]. 3-Oxostearoyl-[acp] + NADPH + H+ <=> (3R)-3-Hydroxyoctadecanoyl-[acyl-carrier protein] + NADP+ (R07763, EC 1.1.1.100). Catalysed by 3-oxoacyl-[acyl-carrier protein] reductase: AYR62_06880, AYR62_11670.
(3R)-3-Hydroxyoctadecanoyl-[acyl-carrier protein] <=> (2E)-Octadecenoyl-[acp]. (3R)-3-Hydroxyoctadecanoyl-[acyl-carrier protein] <=> (2E)-Octadecenoyl-[acp] + H2O (R07764, EC 2.3.1.-, 4.2.1.-). Catalysed by 3-hydroxyacyl-[acyl-carrier-protein] dehydratase: AYR62_06865, AYR62_06910.
(2E)-Octadecenoyl-[acp] <=> Octadecanoyl-[acyl-carrier protein]. (2E)-Octadecenoyl-[acp] + NADH + H+ <=> Octadecanoyl-[acyl-carrier protein] + NAD+ (R07765, EC 1.3.1.9). Catalysed by enoyl-[acyl-carrier protein] reductase I: AYR62_02035; enoyl-[acyl-carrier protein] reductase II: AYR62_06890.
Octanoic acid <=> [Lipoyl-carrier protein E2]-N6-octanoyl-L-lysine. ATP + Octanoic acid + Lipoyl-carrier protein E2 <=> [Lipoyl-carrier protein E2]-N6-octanoyl-L-lysine + AMP + Diphosphate (R12429, EC 6.3.1.20). Catalysed by lipoate---protein ligase: AYR62_00340, AYR62_10025, AYR62_12380.
Retinol <=> Retinal. Retinol + NAD+ <=> Retinal + NADH + H+ (R02124, EC 1.1.1.1). Catalysed by alcohol dehydrogenase, propanol-preferring: AYR62_03105, AYR62_06015, AYR62_07070, AYR62_14205, AYR62_14260.
CoA <=> Acyl-carrier protein. CoA + Apo-[acyl-carrier protein] <=> Adenosine 3',5'-bisphosphate + Acyl-carrier protein (R01625, EC 2.7.8.7). Catalysed by holo-[acyl-carrier protein] synthase: AYR62_02380.
Acetoacetyl-CoA <=> (S)-3-Hydroxybutanoyl-CoA. (S)-3-Hydroxybutanoyl-CoA + NADP+ <=> Acetoacetyl-CoA + NADPH + H+ (R01976, EC 1.1.1.157). Catalysed by 3-hydroxybutyryl-CoA dehydrogenase: AYR62_02050.
Propanoyl-CoA <=> Propanoyl phosphate. Propanoyl-CoA + Orthophosphate <=> Propanoyl phosphate + CoA (R00921, EC 2.3.1.222, 2.3.1.8). Catalysed by phosphate acetyltransferase: AYR62_03495; phosphate propanoyltransferase: AYR62_10195.
L-Glutamate <=> L-Glutamine. L-Glutamine + H2O <=> L-Glutamate + Ammonia (R00256, EC 3.5.1.2, 6.3.5.5). Catalysed by carbamoyl-phosphate synthase large subunit: AYR62_06420, AYR62_10060; carbamoyl-phosphate synthase small subunit: AYR62_06425, AYR62_10055; phosphoribosylformylglycinamidine synthase subunit PurQ / glutaminase: AYR62_07470.
2-Oxoglutaramate <=> 2-Oxoglutarate. 2-Oxoglutaramate + H2O <=> 2-Oxoglutarate + Ammonia (R00269, EC 3.5.1.3). Catalysed by omega-amidase: AYR62_10935.
L-Glutamate <=> D-Glutamate (R00260, EC 5.1.1.3). Catalysed by glutamate racemase: AYR62_07755, AYR62_12895.
2-Oxoglutarate <=> L-Glutamate. 2 L-Glutamate + NADP+ <=> L-Glutamine + 2-Oxoglutarate + NADPH + H+ (R00114, EC 1.4.1.13). Catalysed by glutamate synthase (NADPH) large chain: AYR62_14195; glutamate synthase (NADPH) small chain: AYR62_14190.
Glyoxylate <=> Glycolate. Glycolate + Acceptor <=> Glyoxylate + Reduced acceptor (R00476, EC 1.1.99.14). Catalysed by glycolate dehydrogenase FAD-linked subunit: AYR62_14675.
Glycolaldehyde <=> Glycolate. Glycolaldehyde + NAD+ + H2O <=> Glycolate + NADH + H+ (R01333, EC 1.2.1.21). Catalysed by lactaldehyde dehydrogenase / glycolaldehyde dehydrogenase: AYR62_03655.
Pyridoxine <=> Pyridoxine phosphate. ATP + Pyridoxine <=> ADP + Pyridoxine phosphate (R01909, EC 2.7.1.35). Catalysed by pyridoxine kinase: AYR62_02105.
Glycine <=> L-Threonine. L-Threonine <=> Glycine + Acetaldehyde (R00751, EC 4.1.2.48). Catalysed by threonine aldolase: AYR62_01620.
Ammonia <=> Carbamoyl phosphate. ATP + Ammonia + HCO3- <=> ADP + Carbamoyl phosphate + H2O (R00150, EC 2.7.2.2). Catalysed by carbamate kinase: AYR62_04540, AYR62_12265, AYR62_15750.
L-Aspartate <=> D-Aspartate (R00491, EC 5.1.1.13). Catalysed by aspartate racemase: AYR62_07295.
(S)-Lactate <=> (R)-Lactate (R01450, EC 5.1.2.1). Catalysed by lactate racemase: AYR62_03140.
Methylglyoxal <=> Pyruvate. Methylglyoxal + NAD+ + H2O <=> Pyruvate + NADH + H+ (R00203, EC 1.2.1.22). Catalysed by lactaldehyde dehydrogenase / glycolaldehyde dehydrogenase: AYR62_03655.
Pyruvate <=> Acetyl phosphate. Pyruvate + Orthophosphate + Oxygen <=> Acetyl phosphate + Hydrogen peroxide + CO2 (R00207, EC 1.2.3.3). Catalysed by pyruvate oxidase: AYR62_08945, AYR62_14005.
Acetyl phosphate <=> Acetate. Acetyl phosphate + H2O <=> Acetate + Orthophosphate (R00317, EC 3.6.1.7). Catalysed by acylphosphatase: AYR62_01580, AYR62_07045.
Pyruvate <=> Acetyl-CoA. Pyruvate + CoA + NAD+ <=> Acetyl-CoA + CO2 + NADH + H+ (R00209, EC 1.2.1.104). Catalysed by pyruvate dehydrogenase E1 component subunit alpha: AYR62_04615; pyruvate dehydrogenase E1 component subunit beta: AYR62_04620; dihydrolipoyl dehydrogenase: AYR62_04630; pyruvate dehydrogenase E2 component (dihydrolipoyllysine-residue acetyltransferase): AYR62_04625.
Pyruvate <=> (S)-Lactate. (S)-Lactate + NAD+ <=> Pyruvate + NADH + H+ (R00703, EC 1.1.1.27). Catalysed by L-lactate dehydrogenase: AYR62_00915, AYR62_02410.
Pyruvate <=> (R)-Lactate. (R)-Lactate + NAD+ <=> Pyruvate + NADH + H+ (R00704, EC 1.1.1.28). Catalysed by D-lactate dehydrogenase: AYR62_04920, AYR62_08260, AYR62_10430, AYR62_10875.
Pyruvate <=> L-Cysteine. L-Cysteine + H2O <=> Hydrogen sulfide + Pyruvate + Ammonia (R00782, EC 4.4.1.13). Catalysed by cysteine-S-conjugate beta-lyase: AYR62_10790, AYR62_11750, AYR62_12290; cysteine-S-conjugate beta-lyase: AYR62_06310.
L-Cystine <=> Thiocysteine. L-Cystine + H2O <=> Pyruvate + Ammonia + Thiocysteine (R02408, EC 4.4.1.13). Catalysed by cysteine-S-conjugate beta-lyase: AYR62_10790, AYR62_11750, AYR62_12290; cysteine-S-conjugate beta-lyase: AYR62_06310.
D-Alanine <=> D-Alanyl-D-alanine. ATP + 2 D-Alanine <=> ADP + Orthophosphate + D-Alanyl-D-alanine (R01150, EC 6.3.2.4). Catalysed by D-alanine-D-alanine ligase: AYR62_03220.
D-Alanine <=> O-D-Alanyl-poly(ribitol phosphate). ATP + D-Alanine + Poly(ribitol phosphate) <=> AMP + Diphosphate + O-D-Alanyl-poly(ribitol phosphate) (R02718, EC 6.1.1.13). Catalysed by D-alanine--poly(phosphoribitol) ligase subunit 1: AYR62_01665; D-alanine--poly(phosphoribitol) ligase subunit 2: AYR62_01190, AYR62_01675.
L-Cysteine + [Enzyme]-cysteine <=> [Enzyme]-S-sulfanylcysteine. [Enzyme]-cysteine + L-Cysteine <=> [Enzyme]-S-sulfanylcysteine + L-Alanine (R07460, EC 2.8.1.7). Catalysed by cysteine desulfurase: AYR62_03985, AYR62_04455.
3-Sulfino-L-alanine <=> Hypotaurine. 3-Sulfino-L-alanine <=> Hypotaurine + CO2 (R02466, EC 4.1.1.15). Catalysed by glutamate decarboxylase: AYR62_15255.
Taurine <=> L-Cysteate. L-Cysteate <=> Taurine + CO2 (R01682, EC 4.1.1.15). Catalysed by glutamate decarboxylase: AYR62_15255.
Phosphoenolpyruvate <=> Pyruvate. Nucleoside triphosphate + Pyruvate <=> NDP + Phosphoenolpyruvate (R02320, EC 2.7.1.40). Catalysed by pyruvate kinase: AYR62_05845.
L-Threonine O-3-phosphate <=> D-1-Aminopropan-2-ol O-phosphate. L-Threonine O-3-phosphate <=> D-1-Aminopropan-2-ol O-phosphate + CO2 (R06530, EC 4.1.1.81). Catalysed by threonine-phosphate decarboxylase: AYR62_10375.
2-Oxoglutarate <=> Succinyl-CoA. 2-Oxoglutarate + CoA + NAD+ <=> Succinyl-CoA + CO2 + NADH + H+ (R08549, EC 1.2.1.105). Catalysed by dihydrolipoyl dehydrogenase: AYR62_04630.
D-Glutamate <=> D-Glutamine. D-Glutamine + H2O <=> D-Glutamate + Ammonia (R01579, EC 3.5.1.2). Catalysed by phosphoribosylformylglycinamidine synthase subunit PurQ / glutaminase: AYR62_07470.
(S)-Malate <=> (S)-Lactate. (S)-Malate <=> (S)-Lactate + CO2 (R11074, EC 4.1.1.101). Catalysed by malolactic enzyme: AYR62_11485.
(S)-3-Hydroxyisobutyrate <=> (S)-Methylmalonate semialdehyde. (S)-3-Hydroxyisobutyrate + NAD+ <=> (S)-Methylmalonate semialdehyde + NADH + H+ (R05066, EC 1.1.1.31). Catalysed by 3-hydroxyisobutyrate dehydrogenase: AYR62_09190.
2-Phenylacetamide <=> Phenylacetic acid. 2-Phenylacetamide + H2O <=> Phenylacetic acid + Ammonia (R02540, EC 3.5.1.4). Catalysed by amidase: AYR62_04495.
Mandelonitrile <=> Prunasin. Prunasin + H2O <=> Mandelonitrile + D-Glucose (R02558, EC 3.2.1.21). Catalysed by beta-glucosidase: AYR62_11010.
Prunasin <=> Amygdalin. Prunasin + D-Glucose <=> Amygdalin + H2O (R02985, EC 3.2.1.21). Catalysed by beta-glucosidase: AYR62_11010.
Quercetin <=> Isoquercitrin. Isoquercitrin + H2O <=> Quercetin + beta-D-Glucose (R13065, EC 3.2.1.21). Catalysed by beta-glucosidase: AYR62_11010.
D-Ribulose 5-phosphate <=> D-Ribulose. ATP + D-Ribulose <=> ADP + D-Ribulose 5-phosphate (R01526, EC 2.7.1.16). Catalysed by ribulokinase: AYR62_14640.
GTP <=> Guanosine 3'-diphosphate 5'-triphosphate. ATP + GTP <=> AMP + Guanosine 3'-diphosphate 5'-triphosphate (R00429, EC 2.7.6.5). Catalysed by GTP diphosphokinase / guanosine-3',5'-bis(diphosphate) 3'-diphosphatase: AYR62_05145; GTP pyrophosphokinase: AYR62_00205, AYR62_04315, AYR62_11680.
Guanosine 3'-diphosphate 5'-triphosphate <=> Guanosine 3',5'-bis(diphosphate). Guanosine 3'-diphosphate 5'-triphosphate + H2O <=> Guanosine 3',5'-bis(diphosphate) + Orthophosphate (R03409, EC 3.6.1.11, 3.6.1.40). Catalysed by exopolyphosphatase / guanosine-5'-triphosphate,3'-diphosphate pyrophosphatase: AYR62_02205, AYR62_03585, AYR62_03595, AYR62_14980.
Guanosine 3',5'-bis(diphosphate) <=> GDP. Guanosine 3',5'-bis(diphosphate) + H2O <=> GDP + Diphosphate (R00336, EC 3.1.7.2). Catalysed by GTP diphosphokinase / guanosine-3',5'-bis(diphosphate) 3'-diphosphatase: AYR62_05145.
GDP <=> GTP. GTP + Pyruvate <=> GDP + Phosphoenolpyruvate (R00430, EC 2.7.1.40). Catalysed by pyruvate kinase: AYR62_05845.
Guanine <=> GMP. GMP + Diphosphate <=> Guanine + 5-Phospho-alpha-D-ribose 1-diphosphate (R01229, EC 2.4.2.22, 2.4.2.8). Catalysed by hypoxanthine phosphoribosyltransferase: AYR62_02450; xanthine phosphoribosyltransferase: AYR62_08095.
Xanthine <=> Xanthosine 5'-phosphate. Xanthosine 5'-phosphate + Diphosphate <=> Xanthine + 5-Phospho-alpha-D-ribose 1-diphosphate (R02142, EC 2.4.2.22, 2.4.2.8). Catalysed by hypoxanthine phosphoribosyltransferase: AYR62_02450; xanthine phosphoribosyltransferase: AYR62_08095.
Xanthosine <=> Xanthine. Xanthosine + Orthophosphate <=> Xanthine + alpha-D-Ribose 1-phosphate (R02297, EC 2.4.2.1). Catalysed by purine-nucleoside phosphorylase: AYR62_02000.
GTP <=> dGTP. dGTP + Thioredoxin disulfide + H2O <=> GTP + Thioredoxin (R02020, EC 1.17.4.2). Catalysed by ribonucleoside-triphosphate reductase (thioredoxin): AYR62_02815.
dGTP <=> dGMP. dGTP + H2O <=> dGMP + Diphosphate (R01855, EC 3.6.1.-). Catalysed by XTP/dITP diphosphohydrolase: AYR62_07750, AYR62_12705.
Deoxyguanosine <=> Guanine. Deoxyguanosine + Orthophosphate <=> Guanine + 2-Deoxy-D-ribose 1-phosphate (R01969, EC 2.4.2.1). Catalysed by purine-nucleoside phosphorylase: AYR62_02000.
Dihydrofolate <=> Folate. Dihydrofolate + NAD+ <=> Folate + NADH + H+ (R02235, EC 1.5.1.3). Catalysed by dihydrofolate reductase: AYR62_05945.
Folate <=> Tetrahydrofolate. Tetrahydrofolate + 2 NAD+ <=> Folate + 2 NADH + 2 H+ (R00937, EC 1.5.1.3). Catalysed by dihydrofolate reductase: AYR62_05945.
Folinic acid <=> 5,10-Methenyltetrahydrofolate. ATP + Folinic acid + H+ <=> ADP + Orthophosphate + 5,10-Methenyltetrahydrofolate (R02301, EC 6.3.3.2). Catalysed by 5-formyltetrahydrofolate cyclo-ligase: AYR62_06985.
Tetrahydrofolate <=> 10-Formyltetrahydrofolate. L-Methionyl-tRNA + 10-Formyltetrahydrofolate <=> Tetrahydrofolate + N-Formylmethionyl-tRNA (R03940, EC 2.1.2.9). Catalysed by methionyl-tRNA formyltransferase: AYR62_06750.
Tetrahydrofolate <=> 5,10-Methenyltetrahydrofolate. 5'-Phosphoribosylglycinamide + 5,10-Methenyltetrahydrofolate + H2O <=> 5'-Phosphoribosyl-N-formylglycinamide + Tetrahydrofolate (R04326, EC 2.1.2.2). Catalysed by phosphoribosylglycinamide formyltransferase 1: AYR62_07450.
Folate <=> Tetrahydrofolate. Tetrahydrofolate + 2 NADP+ <=> Folate + 2 NADPH + 2 H+ (R00940, EC 1.5.1.3). Catalysed by dihydrofolate reductase: AYR62_05945.
Dihydrofolate <=> Folate. Dihydrofolate + NADP+ <=> Folate + NADPH + H+ (R02236, EC 1.5.1.3). Catalysed by dihydrofolate reductase: AYR62_05945.
L-Methionine <=> Methanethiol. O-Acetyl-L-homoserine + Methanethiol <=> L-Methionine + Acetate (R00651, EC 2.5.1.49). Catalysed by O-acetylhomoserine (thiol)-lyase: AYR62_10800, AYR62_11135.
Adenosine <=> Adenine. Adenosine + Orthophosphate <=> Adenine + alpha-D-Ribose 1-phosphate (R01561, EC 2.4.2.1). Catalysed by purine-nucleoside phosphorylase: AYR62_02000.
AMP <=> Adenine. AMP + Diphosphate <=> Adenine + 5-Phospho-alpha-D-ribose 1-diphosphate (R00190, EC 2.4.2.7). Catalysed by adenine phosphoribosyltransferase: AYR62_01800, AYR62_04820.
P1,P4-Bis(5'-adenosyl)tetraphosphate <=> ATP. P1,P4-Bis(5'-adenosyl)tetraphosphate + H2O <=> ATP + AMP (R00184, EC 3.6.1.17). Catalysed by bis(5'-nucleosidyl)-tetraphosphatase: AYR62_09120.
ATP <=> dATP. dATP + Thioredoxin disulfide + H2O <=> ATP + Thioredoxin (R02014, EC 1.17.4.2). Catalysed by ribonucleoside-triphosphate reductase (thioredoxin): AYR62_02815.
dATP <=> dADP. dATP + Pyruvate <=> dADP + Phosphoenolpyruvate (R01138, EC 2.7.1.40). Catalysed by pyruvate kinase: AYR62_05845.
dADP <=> dAMP. ATP + dAMP <=> ADP + dADP (R01547, EC 2.7.4.3). Catalysed by adenylate kinase: AYR62_08595.
Deoxyadenosine <=> Adenine. Deoxyadenosine + Orthophosphate <=> Adenine + 2-Deoxy-D-ribose 1-phosphate (R02557, EC 2.4.2.1). Catalysed by purine-nucleoside phosphorylase: AYR62_02000.
L-Methionine <=> L-Methionine S-oxide. L-Methionine + Thioredoxin disulfide + H2O <=> L-Methionine S-oxide + Thioredoxin (R02025, EC 1.8.4.14). Catalysed by L-methionine (R)-S-oxide reductase: AYR62_03975, AYR62_09645.
Cob(I)yrinate a,c diamide <=> Adenosyl cobyrinate a,c diamide. Cob(I)yrinate a,c diamide + ATP <=> Adenosyl cobyrinate a,c diamide + Triphosphate (R05220, EC 2.5.1.17). Catalysed by cob(I)alamin adenosyltransferase: AYR62_02810, AYR62_10180, AYR62_10385.
1-(5'-Phosphoribosyl)-5-amino-4-imidazolecarboxamide <=> 5-Amino-4-imidazolecarboxyamide. 1-(5'-Phosphoribosyl)-5-amino-4-imidazolecarboxamide + Diphosphate <=> 5-Amino-4-imidazolecarboxyamide + 5-Phospho-alpha-D-ribose 1-diphosphate (R04378, EC 2.4.2.7). Catalysed by adenine phosphoribosyltransferase: AYR62_01800, AYR62_04820.
Hypoxanthine <=> Deoxyinosine. Deoxyinosine + Orthophosphate <=> Hypoxanthine + 2-Deoxy-D-ribose 1-phosphate (R02748, EC 2.4.2.1). Catalysed by purine-nucleoside phosphorylase: AYR62_02000.
IMP <=> Hypoxanthine. IMP + Diphosphate <=> Hypoxanthine + 5-Phospho-alpha-D-ribose 1-diphosphate (R01132, EC 2.4.2.8). Catalysed by hypoxanthine phosphoribosyltransferase: AYR62_02450.
IMP <=> GMP. IMP + Ammonia + NADP+ <=> GMP + NADPH + H+ (R01134, EC 1.7.1.7). Catalysed by GMP reductase: AYR62_00450.
Dimethylallyl diphosphate <=> tRNA containing 6-isopentenyladenosine. Dimethylallyl diphosphate + tRNA adenine <=> Diphosphate + tRNA containing 6-isopentenyladenosine (R01122, EC 2.5.1.75). Catalysed by tRNA dimethylallyltransferase: AYR62_06960.
alpha-D-Glucose <=> D-Fructose (R00878, EC 5.3.1.5). Catalysed by xylose isomerase: AYR62_11080.
D-Fructose <=> D-Fructose 6-phosphate. ATP + D-Fructose <=> ADP + D-Fructose 6-phosphate (R00760, EC 2.7.1.4). Catalysed by fructokinase: AYR62_10070.
D-Mannose <=> D-Mannose 6-phosphate. Protein N(pi)-phospho-L-histidine + D-Mannose <=> Protein histidine + D-Mannose 6-phosphate (R02630, EC 2.7.1.191). Catalysed by mannose PTS system EIIA component: AYR62_08415; mannose PTS system EIIAB component: AYR62_08410; mannose PTS system EIIC component: AYR62_08405; mannose PTS system EIID component: AYR62_08400.
alpha-D-Glucose <=> beta-D-Glucose (R01602, EC 5.1.3.3). Catalysed by aldose 1-epimerase: AYR62_00530, AYR62_10640, AYR62_16115.
beta-D-Glucose <=> beta-D-Glucose 6-phosphate. ATP + beta-D-Glucose <=> ADP + beta-D-Glucose 6-phosphate (R01600, EC 2.7.1.2). Catalysed by glucokinase: AYR62_06970, AYR62_13375.
Uracil <=> Cytosine. Cytosine + H2O <=> Uracil + Ammonia (R00974, EC 3.5.4.1). Catalysed by cytosine/creatinine deaminase: AYR62_09860.
Cytidine <=> Cytosine. Cytidine + Orthophosphate <=> Cytosine + alpha-D-Ribose 1-phosphate (R02296, EC 2.4.2.2). Catalysed by pyrimidine-nucleoside phosphorylase: deoA.
CMP <=> Cytidine. ATP + Cytidine <=> ADP + CMP (R00513, EC 2.7.1.48). Catalysed by uridine kinase: AYR62_07010.
CMP <=> Cytidine. UTP + Cytidine <=> UDP + CMP (R00516). Catalysed by uridine kinase: AYR62_07010.
CMP <=> Cytidine. GTP + Cytidine <=> GDP + CMP (R00517, EC 2.7.1.48). Catalysed by uridine kinase: AYR62_07010.
CMP <=> Cytidine. dATP + Cytidine <=> dADP + CMP (R01548). Catalysed by uridine kinase: AYR62_07010.
CMP <=> Cytidine. dGTP + Cytidine <=> dGDP + CMP (R02091). Catalysed by uridine kinase: AYR62_07010.
CMP <=> Cytidine. dCTP + Cytidine <=> dCDP + CMP (R02371). Catalysed by uridine kinase: AYR62_07010.
CMP <=> Cytidine. dUTP + Cytidine <=> dUDP + CMP (R02372). Catalysed by uridine kinase: AYR62_07010.
CDP <=> CMP. ATP + CMP <=> ADP + CDP (R00512, EC 2.7.4.25). Catalysed by CMP/dCMP kinase: AYR62_05900.
CTP <=> dCTP. dCTP + Thioredoxin disulfide + H2O <=> CTP + Thioredoxin (R02022, EC 1.17.4.2). Catalysed by ribonucleoside-triphosphate reductase (thioredoxin): AYR62_02815.
dUTP <=> UTP. dUTP + Thioredoxin disulfide + H2O <=> UTP + Thioredoxin (R02023, EC 1.17.4.2). Catalysed by ribonucleoside-triphosphate reductase (thioredoxin): AYR62_02815.
dUDP <=> dUMP. ATP + dUMP <=> ADP + dUDP (R02098, EC 2.7.4.9). Catalysed by dTMP kinase: AYR62_08205.
D-Serine <=> Pyruvate. D-Serine <=> Pyruvate + Ammonia (R00221, EC 4.3.1.18). Catalysed by D-serine dehydratase: AYR62_06300.
L-Serine <=> 5,10-Methylenetetrahydromethanopterin. L-Serine + 5,6,7,8-Tetrahydromethanopterin <=> 5,10-Methylenetetrahydromethanopterin + Glycine + H2O (R09099, EC 2.1.2.1). Catalysed by glycine hydroxymethyltransferase: glyA.
Chitobiose <=> N-Acetyl-D-glucosamine. Chitobiose + H2O <=> 2 N-Acetyl-D-glucosamine (R00022, EC 3.2.1.52). Catalysed by beta-N-acetylhexosaminidase: AYR62_12780.
Hydroxyproline <=> L-1-Pyrroline-3-hydroxy-5-carboxylate. Hydroxyproline + NAD+ <=> L-1-Pyrroline-3-hydroxy-5-carboxylate + NADH + H+ (R03291, EC 1.5.1.2). Catalysed by pyrroline-5-carboxylate reductase: AYR62_02545.
Hydroxyproline <=> L-1-Pyrroline-3-hydroxy-5-carboxylate. Hydroxyproline + NADP+ <=> L-1-Pyrroline-3-hydroxy-5-carboxylate + NADPH + H+ (R03293, EC 1.5.1.2). Catalysed by pyrroline-5-carboxylate reductase: AYR62_02545.
alpha-D-Ribose 1-phosphate <=> D-Ribose 5-phosphate (R01057, EC 5.4.2.2, 5.4.2.7). Catalysed by phosphoglucomutase: AYR62_09720; phosphopentomutase: AYR62_01995.
UMP <=> Uracil. UMP + Diphosphate <=> Uracil + 5-Phospho-alpha-D-ribose 1-diphosphate (R00966, EC 2.4.2.9). Catalysed by uracil phosphoribosyltransferase: AYR62_03810; pyrimidine operon attenuation protein / uracil phosphoribosyltransferase: AYR62_06430.
UMP <=> Uridine. UTP + Uridine <=> UDP + UMP (R00967). Catalysed by uridine kinase: AYR62_07010.
UMP <=> Uridine. GTP + Uridine <=> GDP + UMP (R00968, EC 2.7.1.48). Catalysed by uridine kinase: AYR62_07010.
UMP <=> Uridine. ITP + Uridine <=> IDP + UMP (R00970). Catalysed by uridine kinase: AYR62_07010.
UMP <=> Uridine. dGTP + Uridine <=> dGDP + UMP (R01880). Catalysed by uridine kinase: AYR62_07010.
UMP <=> Uridine. dTTP + Uridine <=> dTDP + UMP (R02097). Catalysed by uridine kinase: AYR62_07010.
UMP <=> Uridine. dCTP + Uridine <=> dCDP + UMP (R02327). Catalysed by uridine kinase: AYR62_07010.
UMP <=> Uridine. dUTP + Uridine <=> dUDP + UMP (R02332). Catalysed by uridine kinase: AYR62_07010.
Thiamin diphosphate <=> Thiamin monophosphate. Thiamin diphosphate + H2O <=> Thiamin monophosphate + Orthophosphate (R00615, EC 3.6.1.-). Catalysed by ribosome biogenesis GTPase / thiamine phosphate phosphatase: AYR62_06730.
Thiamin diphosphate <=> Thiamin triphosphate. Thiamin diphosphate + ADP <=> Thiamin triphosphate + AMP (R11319, EC 2.7.4.3). Catalysed by adenylate kinase: AYR62_08595.
Inositol 1-phosphate <=> myo-Inositol. Inositol 1-phosphate + H2O <=> myo-Inositol + Orthophosphate (R01185, EC 3.1.3.25). Catalysed by myo-inositol-1(or 4)-monophosphatase: AYR62_04645.
Menaquinone <=> Menaquinol. Menaquinone + H+ + NADH <=> Menaquinol + NAD+ (R02964, EC 1.6.5.2). Catalysed by NAD(P)H dehydrogenase (quinone): AYR62_06175, AYR62_12820; NAD(P)H dehydrogenase (quinone): AYR62_00035, AYR62_00305, AYR62_05545, AYR62_05595, AYR62_05600, AYR62_14655.
2-Polyprenyl-6-methoxy-1,4-benzoquinone <=> 2-Polyprenyl-3-methyl-6-methoxy-1,4-benzoquinone. 2-Polyprenyl-6-methoxy-1,4-benzoquinone + S-Adenosyl-L-methionine <=> 2-Polyprenyl-3-methyl-6-methoxy-1,4-benzoquinone + S-Adenosyl-L-homocysteine (R08774). Catalysed by demethylmenaquinone methyltransferase / 2-methoxy-6-polyprenyl-1,4-benzoquinol methylase: AYR62_09770.
Links Ubiquinol and Ubiquinone. 2 Ubiquinol + Oxygen + 4 H+ <=> 2 Ubiquinone + 2 H2O + 4 H+ (R11325, EC 7.1.1.7). Catalysed by cytochrome bd ubiquinol oxidase subunit I: AYR62_03230; cytochrome bd ubiquinol oxidase subunit II: AYR62_03235.
L-Homocysteine <=> L-Methionine. S-Methyl-L-methionine + L-Homocysteine <=> 2 L-Methionine (R11063, EC 2.1.1.10). Catalysed by homocysteine S-methyltransferase: AYR62_10585, AYR62_11740.
meso-2,6-Diaminoheptanedioate <=> UDP-N-acetylmuramoyl-L-alanyl-gamma-D-glutamyl-meso-2,6-diaminopimelate. ATP + UDP-N-acetylmuramoyl-L-alanyl-D-glutamate + meso-2,6-Diaminoheptanedioate <=> ADP + Orthophosphate + UDP-N-acetylmuramoyl-L-alanyl-gamma-D-glutamyl-meso-2,6-diaminopimelate (R02788, EC 6.3.2.13). Catalysed by UDP-N-acetylmuramoyl-L-alanyl-D-glutamate--2,6-diaminopimelate ligase: AYR62_07305.
UDP-N-acetylmuramoyl-L-alanyl-gamma-D-glutamyl-meso-2,6-diaminopimelate <=> UDP-N-acetylmuramoyl-L-alanyl-D-glutamyl-6-carboxy-L-lysyl-D-alanyl-D-alanine. ATP + UDP-N-acetylmuramoyl-L-alanyl-gamma-D-glutamyl-meso-2,6-diaminopimelate + D-Alanyl-D-alanine <=> ADP + Orthophosphate + UDP-N-acetylmuramoyl-L-alanyl-D-glutamyl-6-carboxy-L-lysyl-D-alanyl-D-alanine (R04617, EC 6.3.2.10). Catalysed by UDP-N-acetylmuramoyl-tripeptide--D-alanyl-D-alanine ligase: AYR62_02370.
UDP-N-acetylmuramoyl-L-alanyl-D-glutamyl-6-carboxy-L-lysyl-D-alanyl-D-alanine <=> Undecaprenyl-diphospho-N-acetylmuramoyl-L-alanyl-D-glutamyl-meso-2,6-diaminopimeloyl-D-alanyl-D-alanine. UDP-N-acetylmuramoyl-L-alanyl-D-glutamyl-6-carboxy-L-lysyl-D-alanyl-D-alanine + di-trans,poly-cis-Undecaprenyl phosphate <=> UMP + Undecaprenyl-diphospho-N-acetylmuramoyl-L-alanyl-D-glutamyl-meso-2,6-diaminopimeloyl-D-alanyl-D-alanine (R05630, EC 2.7.8.13). Catalysed by phospho-N-acetylmuramoyl-pentapeptide-transferase: AYR62_04380.
Undecaprenyl-diphospho-N-acetylmuramoyl-L-alanyl-D-glutamyl-meso-2,6-diaminopimeloyl-D-alanyl-D-alanine <=> Undecaprenyl-diphospho-N-acetylmuramoyl-(N-acetylglucosamine)-L-alanyl-D-glutamyl-meso-2,6-diaminopimeloyl-D-alanyl-D-alanine. Undecaprenyl-diphospho-N-acetylmuramoyl-L-alanyl-D-glutamyl-meso-2,6-diaminopimeloyl-D-alanyl-D-alanine + UDP-N-acetyl-alpha-D-glucosamine <=> Undecaprenyl-diphospho-N-acetylmuramoyl-(N-acetylglucosamine)-L-alanyl-D-glutamyl-meso-2,6-diaminopimeloyl-D-alanyl-D-alanine + UDP (R05032, EC 2.4.1.227). Catalysed by UDP-N-acetylglucosamine--N-acetylmuramyl-(pentapeptide) pyrophosphoryl-undecaprenol N-acetylglucosamine transferase: AYR62_04390.
Sucrose <=> D-Glucose + D-Fructose. Sucrose + H2O <=> D-Fructose + D-Glucose (R00801, EC 3.2.1.20). Catalysed by alpha-glucosidase: AYR62_12800.
Cellobiose <=> D-Glucose. Cellobiose + H2O <=> 2 D-Glucose (R00306, EC 3.2.1.21). Catalysed by beta-glucosidase: AYR62_11010.
Cellodextrin <=> Cellobiose. Cellodextrin + (n-2) H2O <=> (n-2) D-Glucose + Cellobiose (R02887, EC 3.2.1.21). Catalysed by beta-glucosidase: AYR62_11010.
beta-D-Glucoside <=> D-Glucose. beta-D-Glucoside + H2O <=> D-Glucose + ROH (R03527, EC 3.2.1.21). Catalysed by beta-glucosidase: AYR62_11010.
L-Arabinose <=> L-Ribulose (R01761, EC 5.3.1.4). Catalysed by L-arabinose isomerase: AYR62_10555.
O-Succinyl-L-homoserine <=> 2-Oxobutanoate. O-Succinyl-L-homoserine + H2O <=> 2-Oxobutanoate + Succinate + Ammonia (R00999, EC 2.5.1.48). Catalysed by cystathionine gamma-synthase: AYR62_12295.
O-Succinyl-L-homoserine <=> L-Homocysteine. O-Succinyl-L-homoserine + Hydrogen sulfide <=> L-Homocysteine + Succinate (R01288, EC 2.5.1.48). Catalysed by cystathionine gamma-synthase: AYR62_12295.
(Indol-3-yl)acetamide <=> Indole-3-acetate. (Indol-3-yl)acetamide + H2O <=> Indole-3-acetate + Ammonia (R03096, EC 3.5.1.4). Catalysed by amidase: AYR62_04495.
Nicotinate D-ribonucleotide <=> Nicotinate. Nicotinate D-ribonucleotide + Diphosphate + ADP + Orthophosphate <=> Nicotinate + 5-Phospho-alpha-D-ribose 1-diphosphate + ATP + H2O + H+ (R01724, EC 6.3.4.21). Catalysed by nicotinate phosphoribosyltransferase: AYR62_01600, AYR62_02565.
Nicotinate D-ribonucleoside <=> Nicotinate. Nicotinate D-ribonucleoside + Orthophosphate <=> Nicotinate + alpha-D-Ribose 1-phosphate + H+ (R02295, EC 2.4.2.1). Catalysed by purine-nucleoside phosphorylase: AYR62_02000.
NAD+ <=> NADP+. ATP + NAD+ <=> ADP + NADP+ (R00104, EC 2.7.1.23). Catalysed by NAD+ kinase: AYR62_04320.
NAD+ <=> Nicotinamide. NAD+ + Histone N6-acetyl-L-lysine + H2O <=> Nicotinamide + Histone-L-lysine + O-Acetyl-ADP-ribose + H+ (R10633, EC 2.3.1.286). Catalysed by NAD-dependent protein deacetylase/lipoamidase: AYR62_02220.
NAD+ <=> Nicotinamide. NAD+ + Protein N6-acetyl-L-lysine + H2O <=> Nicotinamide + Protein lysine + O-Acetyl-ADP-ribose + H+ (R10634, EC 2.3.1.286). Catalysed by NAD-dependent protein deacetylase/lipoamidase: AYR62_02220.
NAD+ <=> NADP+. NADPH + NAD+ + H+ <=> NADP+ + NADH + H+ (R13176, EC 7.1.1.1). Catalysed by proton-translocating NAD(P)+ transhydrogenase subunit alpha: AYR62_03665, AYR62_03670; proton-translocating NAD(P)+ transhydrogenase subunit beta: AYR62_03675.
dGDP <=> dGTP. dGTP + Pyruvate <=> dGDP + Phosphoenolpyruvate (R01858, EC 2.7.1.40). Catalysed by pyruvate kinase: AYR62_05845.
dGDP <=> dGMP. ATP + dGMP <=> ADP + dGDP (R02090, EC 2.7.4.8). Catalysed by guanylate kinase: AYR62_06770, AYR62_09115.
dCDP <=> dCMP. ATP + dCMP <=> ADP + dCDP (R01665, EC 2.7.4.25). Catalysed by CMP/dCMP kinase: AYR62_05900.
L-Alanine <=> D-Alanine (R00401, EC 5.1.1.1). Catalysed by alanine racemase: AYR62_02385.
Formate <=> Oxalate. Oxalate <=> Formate + CO2 (R00522, EC 4.1.1.2). Catalysed by oxalate decarboxylase: AYR62_06105.
L-Citrulline <=> L-Arginine. L-Arginine + H2O <=> L-Citrulline + Ammonia (R00552, EC 3.5.3.6). Catalysed by arginine deiminase: AYR62_04525.
4-Guanidinobutanamide <=> 4-Guanidinobutanoate. 4-Guanidinobutanamide + H2O <=> 4-Guanidinobutanoate + Ammonia (R03180, EC 3.5.1.4). Catalysed by amidase: AYR62_04495.
Indole <=> L-Tryptophan. L-Serine + Indole <=> L-Tryptophan + H2O (R00674, EC 4.2.1.20). Catalysed by tryptophan synthase alpha chain: AYR62_15065; tryptophan synthase beta chain: AYR62_15070.
Pyridoxamine phosphate <=> Pyridoxamine. ATP + Pyridoxamine <=> ADP + Pyridoxamine phosphate (R02493, EC 2.7.1.35). Catalysed by pyridoxine kinase: AYR62_02105.
D-Glucono-1,5-lactone <=> beta-D-Glucose. beta-D-Glucose + NAD+ <=> D-Glucono-1,5-lactone + NADH + H+ (R01520, EC 1.1.1.47). Catalysed by glucose 1-dehydrogenase: AYR62_05585.
D-Glucono-1,5-lactone <=> beta-D-Glucose. beta-D-Glucose + NADP+ <=> D-Glucono-1,5-lactone + NADPH + H+ (R01521, EC 1.1.1.47). Catalysed by glucose 1-dehydrogenase: AYR62_05585.
D-Gluconic acid <=> 6-Phospho-D-gluconate. ATP + D-Gluconic acid <=> ADP + 6-Phospho-D-gluconate (R01737, EC 2.7.1.12). Catalysed by gluconokinase: AYR62_08015.
2-Dehydro-3-deoxy-D-gluconate <=> (4S)-4,6-Dihydroxy-2,5-dioxohexanoate. 2-Dehydro-3-deoxy-D-gluconate + NAD+ <=> (4S)-4,6-Dihydroxy-2,5-dioxohexanoate + NADH + H+ (R01542, EC 1.1.1.127). Catalysed by 2-dehydro-3-deoxy-D-gluconate 5-dehydrogenase: AYR62_11510.
O-Phospho-L-serine <=> L-Cysteine. O-Phospho-L-serine + Hydrogen sulfide <=> L-Cysteine + Orthophosphate (R07274, EC 2.5.1.47). Catalysed by cysteine synthase: AYR62_11755.
Thiamine <=> 5-(2-Hydroxyethyl)-4-methylthiazole + 4-Amino-5-hydroxymethyl-2-methylpyrimidine. Thiamine + H2O <=> 4-Amino-5-hydroxymethyl-2-methylpyrimidine + 5-(2-Hydroxyethyl)-4-methylthiazole + H+ (R02133, EC 3.5.99.2). Catalysed by thiaminase (transcriptional activator TenA): AYR62_11505.
N-Formyl-4-amino-5-aminomethyl-2-methylpyrimidine <=> 4-Amino-5-aminomethyl-2-methylpyrimidine. N-Formyl-4-amino-5-aminomethyl-2-methylpyrimidine + H2O <=> 4-Amino-5-aminomethyl-2-methylpyrimidine + Formate (R11313, EC 3.5.1.-). Catalysed by formylaminopyrimidine deformylase: AYR62_00075.
4-Amino-5-aminomethyl-2-methylpyrimidine <=> 4-Amino-5-hydroxymethyl-2-methylpyrimidine. 4-Amino-5-aminomethyl-2-methylpyrimidine + H2O <=> 4-Amino-5-hydroxymethyl-2-methylpyrimidine + Ammonia (R09993, EC 3.5.99.2). Catalysed by thiaminase (transcriptional activator TenA): AYR62_11505.
Thymine <=> Thymidine. Thymidine + Orthophosphate <=> Thymine + 2-Deoxy-D-ribose 1-phosphate (R01570, EC 2.4.2.2). Catalysed by pyrimidine-nucleoside phosphorylase: deoA.
Thymidine <=> dTMP. ATP + Thymidine <=> ADP + dTMP (R01567, EC 2.7.1.21). Catalysed by thymidine kinase: AYR62_03785.
Biotin <=> Biotinyl-5'-AMP. ATP + Biotin <=> Diphosphate + Biotinyl-5'-AMP (R01074, EC 6.3.4.15). Catalysed by BirA family transcriptional regulator, biotin operon repressor / biotin---[acetyl-CoA-carboxylase] ligase: AYR62_11825.
Biotinyl-5'-AMP <=> Holo-[carboxylase]. Biotinyl-5'-AMP + Apo-[carboxylase] <=> AMP + Holo-[carboxylase] (R05145, EC 6.3.4.15). Catalysed by BirA family transcriptional regulator, biotin operon repressor / biotin---[acetyl-CoA-carboxylase] ligase: AYR62_11825.
Allantoate <=> (S)-Ureidoglycine. Allantoate + H2O <=> (S)-Ureidoglycine + Ammonia + CO2 (R02423, EC 3.5.3.9). Catalysed by allantoate deiminase: AYR62_00050.
HCO3- <=> CO2. HCO3- + H+ <=> CO2 + H2O (R10092, EC 4.2.1.1). Catalysed by carbonic anhydrase: AYR62_11840.
Starch <=> Dextrin. Starch <=> Dextrin + Maltose (R02112, EC 3.2.1.133). Catalysed by cyclomaltodextrinase / maltogenic alpha-amylase / neopullulanase: AYR62_15655.
Cyclomaltodextrin <=> Maltodextrin. Cyclomaltodextrin + H2O <=> Maltodextrin (R03122, EC 3.2.1.54). Catalysed by cyclomaltodextrinase / maltogenic alpha-amylase / neopullulanase: AYR62_15655.
Maltodextrin <=> Maltose. Maltodextrin + H2O <=> Maltose (R11262, EC 3.2.1.133). Catalysed by cyclomaltodextrinase / maltogenic alpha-amylase / neopullulanase: AYR62_15655.
Maltose <=> D-Glucose. Maltose + H2O <=> 2 D-Glucose (R00028, EC 3.2.1.20). Catalysed by alpha-glucosidase: AYR62_12800.
Maltose <=> D-Glucose. Maltose + Orthophosphate <=> D-Glucose + beta-D-Glucose 1-phosphate (R01555, EC 2.4.1.8). Catalysed by maltose phosphorylase: AYR62_12215, AYR62_15955.
